One subsystem of AGORA 1.03 Providencia rettgeri DSM 1131, a genome-scale metabolic model of Providencia rettgeri DSM 1131: 8 reactions and 9 genes.

1. (S)-3-Hydroxybutanoyl-coa[c] 3-epimerase
   (S)-3-hydroxybutanoyl-CoA(4-) <-> (R)-3-hydroxybutanoyl-CoA(4-)  (cytosol)
   Genes: 521000.6.peg.2383 or 521000.6.peg.2697

2. Acetyl-CoA:acetoacetyl-CoA transferase, reversible
   Acetoacetyl-CoA + acetate <-> acetoacetate + Acetyl-CoA  (cytosol)
   Genes: 521000.6.peg.3868

3. Acetyl-CoA:butyrate-CoA transferase, reversible
   acetate + Butanoyl-CoA <-> Acetyl-CoA + butyrate  (cytosol)
   Genes: 521000.6.peg.3868

4. acyl-CoA dehydrogenase (butanoyl-CoA), EC 1.3.1.44, 1.3.1.9, 1.3.99.2
   crotonoyl-CoA(4-) + H+ + NADH <-> Butanoyl-CoA + NAD+  (cytosol)
   Genes: 521000.6.peg.3338 or 521000.6.peg.3445

5. acyl-CoA dehydrogenase (hexanoyl-CoA), EC 1.3.1.44
   H+ + trans-Hex-2-enoyl-CoA + NADH <-> Hexanoyl-CoA (n-C6:0CoA) + NAD+  (cytosol)
   Genes: 521000.6.peg.3338 or 521000.6.peg.3445

6. malate decarboxylating oxidoreductase (decarboxylating), EC 1.1.1.83
   D-Malate + NAD+ -> CO2 + NADH + pyruvate  (cytosol)
   Genes: (521000.6.peg.4274 and 521000.6.peg.4275) or (521000.6.peg.4274 and 521000.6.peg.4275)

7. (S,S)-Butane-2,3-diol:NAD+ oxidoreductase
   (S,S)-2,3-Butanediol + NAD+ <-> (S)-Acetoin + H+ + NADH  (cytosol)
   Genes: 521000.6.peg.367

8. succinate-semialdehyde dehydrogenase (NADP), reversible
   H2O + NADP+ + Succinic semialdehyde <-> 2 H+ + NADPH + Succinate  (cytosol)
   Genes: 521000.6.peg.4279

Genes: 521000.6.peg.2383, 521000.6.peg.2697, 521000.6.peg.3868, 521000.6.peg.3338, 521000.6.peg.3445, 521000.6.peg.4274, 521000.6.peg.4275, 521000.6.peg.367, 521000.6.peg.4279

Subsystem: Butanoate metabolism